SRR9220104.asm1 (Gibbons-Lab/2021_microbiome_course_data): Purine and Pyrimidine Biosynthesis
Organism: an organism or community that the file does not name
31 reactions and 35 genes.
The model file names no subsystems; reactions are grouped by the subsystem or pathway that their identifiers have in BiGG, VMH, KEGG or MetaCyc, so a group may be only a fragment of its pathway.

reaction | equation | compartment | EC | gene rule | PMID
AIRC3: Phosphoribosylaminoimidazole carboxylase (mutase rxn) | 5-amino-1-(5-phospho-D-ribosyl)imidazole-4-carboxylate <-> 5-phosphoribosyl-5-carboxyaminoimidazole | cytosol | 5.4.99.18 | k141_521_20 | -
AIRSK: Aminoimidazole riboside kinase | Aminoimidazole-riboside + ATP -> ADP + 5-amino-1-(5-phospho-D-ribosyl)imidazole + 3 H+ | cytosol | - | k141_441_505 | -
AIRC2: Phosphoribosylaminoimidazole carboxylase | 5-amino-1-(5-phospho-D-ribosyl)imidazole + ATP + Bicarbonate -> 5-phosphoribosyl-5-carboxyaminoimidazole + ADP + H+ + Phosphate | cytosol | 6.3.4.18 | k141_521_19 | -
ASPCT: Aspartate carbamoyltransferase | L-Aspartate + Carbamoyl phosphate -> N-Carbamoyl-L-aspartate + H+ + Phosphate | cytosol | 2.1.3.2 | k141_251_184 or k141_751_38 or (k141_751_38 and k141_751_39) | -
DHORTS: Dihydroorotase | (S)-Dihydroorotate + H2O <-> N-Carbamoyl-L-aspartate + H+ | cytosol | 3.5.2.3 | k141_251_73 or k141_441_133 or k141_521_9 or k141_751_38 | -
CTPS2: CTP synthase (glutamine) | ATP + L-Glutamine + H2O + UTP -> ADP + CTP + L-Glutamate + 2 H+ + Phosphate | cytosol | 6.3.4.2 | k141_656_42 | -
DHORD2: Dihydoorotic acid dehydrogenase (quinone8) | (S)-Dihydroorotate + Ubiquinone-8 -> Orotate + Ubiquinol-8 | cytosol | - | k141_441_235 | -
ORPT: Orotate phosphoribosyltransferase | Orotidine 5'-phosphate + Diphosphate <-> Orotate + 5-Phospho-alpha-D-ribose 1-diphosphate | cytosol | 2.4.2.10 | k141_374_86 | -
GLUPRT: Glutamine phosphoribosyldiphosphate amidotransferase | L-Glutamine + H2O + 5-Phospho-alpha-D-ribose 1-diphosphate -> L-Glutamate + Diphosphate + 5-Phospho-beta-D-ribosylamine | cytosol | 2.4.2.14 | k141_441_469 | -
PRAGSr: Phosphoribosylglycinamide synthase | ATP + Glycine + 5-Phospho-beta-D-ribosylamine <-> ADP + N1-(5-Phospho-D-ribosyl)glycinamide + H+ + Phosphate | cytosol | 6.3.4.13 | k141_324_27 | -
GARFT: Phosphoribosylglycinamide formyltransferase | 10-Formyltetrahydrofolate + N1-(5-Phospho-D-ribosyl)glycinamide <-> N2-Formyl-N1-(5-phospho-D-ribosyl)glycinamide + H+ + 5,6,7,8-Tetrahydrofolate | cytosol | 2.1.2.2 | k141_324_27 or k141_442_147 or k141_510_89 | -
PRFGS: Phosphoribosylformylglycinamidine synthase | ATP + N2-Formyl-N1-(5-phospho-D-ribosyl)glycinamide + L-Glutamine + H2O -> ADP + 2-(Formamido)-N1-(5-phospho-D-ribosyl)acetamidine + L-Glutamate + 2 H+ + Phosphate | cytosol | 6.3.5.3 | k141_510_31 | -
PRAIS: Phosphoribosylaminoimidazole synthase | ATP + 2-(Formamido)-N1-(5-phospho-D-ribosyl)acetamidine -> ADP + 5-amino-1-(5-phospho-D-ribosyl)imidazole + H+ + Phosphate | cytosol | 6.3.3.1 | k141_324_27 or k141_510_90 | -
AICART: Phosphoribosylaminoimidazolecarboxamide formyltransferase | 10-Formyltetrahydrofolate + 5-Amino-1-(5-Phospho-D-ribosyl)imidazole-4-carboxamide <-> 5-Formamido-1-(5-phospho-D-ribosyl)imidazole-4-carboxamide + 5,6,7,8-Tetrahydrofolate | cytosol | 2.1.2.3 | k141_324_28 | -
IMPC: IMP cyclohydrolase | H2O + IMP <-> 5-Formamido-1-(5-phospho-D-ribosyl)imidazole-4-carboxamide | cytosol | 2.1.2.3, 3.5.4.10 | k141_324_28 | -
GART: GAR transformylase-T | ATP + Formate + N1-(5-Phospho-D-ribosyl)glycinamide -> ADP + N2-Formyl-N1-(5-phospho-D-ribosyl)glycinamide + H+ + Phosphate | cytosol | 2.1.2.- | k141_442_147 or k141_510_89 | -
DHORD5: Dihydroorotic acid (menaquinone-8) | (S)-Dihydroorotate + Menaquinone 8 -> Menaquinol 8 + Orotate | cytosol | - | k141_441_235 | -
DHORDi: Dihydoorotic acid dehydrogenase  irreversible | (S)-Dihydroorotate + O2 -> Hydrogen peroxide + Orotate | cytosol | 1.3.99.11 | k141_441_235 or k141_441_312 | -
OMPDC: Orotidine-5'-phosphate decarboxylase | H+ + Orotidine 5'-phosphate -> CO2 + UMP | cytosol | 4.1.1.23 | k141_374_86 or k141_440_142 | -
PRASCSi: Phosphoribosylaminoimidazolesuccinocarboxamide synthase | 5-amino-1-(5-phospho-D-ribosyl)imidazole-4-carboxylate + L-Aspartate + ATP -> (S)-2-[5-Amino-1-(5-phospho-D-ribosyl)imidazole-4-carboxamido]succinate + ADP + H+ + Phosphate | cytosol | 6.3.2.6 | k141_510_115 | -
ADSL2r: Adenylosuccinate lyase | (S)-2-[5-Amino-1-(5-phospho-D-ribosyl)imidazole-4-carboxamido]succinate <-> 5-Amino-1-(5-Phospho-D-ribosyl)imidazole-4-carboxamide + Fumarate | cytosol | 4.3.2.2 | k141_441_65 | -
ADSL1r: Adenylsuccinate lyase | N6-(1,2-Dicarboxyethyl)-AMP <-> AMP + Fumarate | cytosol | 4.3.2.2 | k141_441_65 | -
DHORDfum: Fumarate dependent DHORD | (S)-Dihydroorotate + Fumarate -> Orotate + Succinate | cytosol | 1.3.98.1 | k141_441_235 | -
PSURIK: Pseudouridine kinase | ATP + Pseudouridine -> ADP + H+ + Pseudouridine 5 phosphate | cytosol | - | k141_441_331 | -
YUMPS: YUMP synthetase | Alpha-D-Ribose 5-phosphate + Uracil <-> H2O + Pseudouridine 5 phosphate | cytosol | - | k141_251_208 or k141_441_330 or k141_605_277 or (k141_440_159 and k141_441_349 and k141_656_195) | -
ADSS: Adenylosuccinate synthase | L-Aspartate + GTP + IMP -> N6-(1,2-Dicarboxyethyl)-AMP + GDP + 2 H+ + Phosphate | cytosol | 6.3.4.4 | k141_751_112 | -
GK2: Guanylate kinase  GMPdATP | DATP + GMP <-> DADP + GDP | cytosol | 2.7.4.8 | k141_374_92 | -
GMPR: GMP reductase | GMP + 2 H+ + NADPH -> IMP + NADP+ + Ammonium | cytosol | 1.7.1.7 | k141_251_252 | -
IMPD: IMP dehydrogenase | H2O + IMP + NAD+ -> H+ + NADH + Xanthosine 5'-phosphate | cytosol | 1.1.1.205 | k141_510_80 | -
GMPS: GMP synthase | ATP + Ammonium + Xanthosine 5'-phosphate -> AMP + GMP + 2 H+ + Diphosphate | cytosol | 6.3.5.2 | k141_510_81 | -
GMPS2: GMP synthase | ATP + L-Glutamine + H2O + Xanthosine 5'-phosphate -> AMP + L-Glutamate + GMP + 2 H+ + Diphosphate | cytosol | 6.3.5.2 | k141_510_81 | -